Path2Models BMID000000142739: Lipopolysaccharide biosynthesis
Organism: Buchnera aphidicola subsp. Acyrthosiphon pisum (strain JF99)
2 reactions and 1 gene.
The model assigns no subsystems; reactions are grouped by the KEGG pathway of their KEGG reaction, so a group may be only a fragment of its pathway. Arrows are two-way because the pipeline did not curate directions.

- sedoheptulose 7-phosphate(2-) ⇌ D-glycero-beta-D-manno-heptose 7-phosphate in the intracellular. D-glycero-beta-D-manno-heptose-7-phosphate aldose-ketose-isomerase (EC 5.3.1.28), encoded by CWS_01305. KEGG R05645.
- sedoheptulose 7-phosphate(2-) ⇌ D-glycero-alpha-D-manno-heptose 7-phosphate in the intracellular. D-glycero-alpha-D-manno-heptose 7-phosphate aldose-ketose-isomerase (EC 5.3.1.28), encoded by CWS_01305. KEGG R09769.